Propanoate metabolism - Salmonella enterica subsp. enterica serovar Choleraesuis
KEGG pathway sec00640
Organism: Salmonella enterica subsp. enterica serovar Choleraesuis (Prokaryotes > Bacteria > Enterobacteria > Salmonella)
Genes are placed on KEGG's reference pathway by orthology. The organism may not use every step.
Class: Metabolism > Carbohydrate metabolism

Reactions
- Propenoyl-CoA <=> 3-Hydroxypropionyl-CoA. 3-Hydroxypropionyl-CoA <=> Propenoyl-CoA + H2O (R03045, EC 4.2.1.17). Catalysed by 3-hydroxyacyl-CoA dehydrogenase / enoyl-CoA hydratase / 3-hydroxybutyryl-CoA epimerase: yfcX (SCH_2390); 3-hydroxyacyl-CoA dehydrogenase / enoyl-CoA hydratase / 3-hydroxybutyryl-CoA epimerase / enoyl-CoA isomerase: fadB (SCH_3880).
- Oxaloacetate + Propanoyl-CoA <=> 2-Methylcitrate. 2-Methylcitrate + CoA <=> Propanoyl-CoA + Oxaloacetate + H2O (R00931, EC 2.3.3.5). Catalysed by 2-methylcitrate synthase: prpC (SCH_0410).
- 2-Methylcitrate => (Z)-But-2-ene-1,2,3-tricarboxylate. 2-Methylcitrate <=> (Z)-But-2-ene-1,2,3-tricarboxylate + H2O (R04424, EC 4.2.1.79). Catalysed by 2-methylcitrate dehydratase: prpD (SCH_0411).
- (Z)-But-2-ene-1,2,3-tricarboxylate <=> (2S,3R)-3-Hydroxybutane-1,2,3-tricarboxylate. (2S,3R)-3-Hydroxybutane-1,2,3-tricarboxylate <=> (Z)-But-2-ene-1,2,3-tricarboxylate + H2O (R04425, EC 4.2.1.99). Catalysed by aconitate hydratase 2 / 2-methylisocitrate dehydratase: acnB (SCH_0157); aconitate hydratase A / 2-methylisocitrate dehydratase: acnA (SCH_1707).
- (2S,3R)-3-Hydroxybutane-1,2,3-tricarboxylate <=> Succinate. (2S,3R)-3-Hydroxybutane-1,2,3-tricarboxylate <=> Pyruvate + Succinate (R00409, EC 4.1.3.30). Catalysed by isocitrate/methylisocitrate lyase: aceA (SCH_4063); methylisocitrate lyase: prpB (SCH_0409).
- Propanoyl-CoA <=> Propionyladenylate. Propionyladenylate + CoA <=> AMP + Propanoyl-CoA (R00926, EC 6.2.1.1, 6.2.1.17). Catalysed by acetyl-CoA synthetase: acs (SCH_4154); propionyl-CoA synthetase: prpE (SCH_0412).
- Propionyladenylate <=> Propanoate. ATP + Propanoate <=> Diphosphate + Propionyladenylate (R01354, EC 6.2.1.1, 6.2.1.17). Catalysed by acetyl-CoA synthetase: acs; propionyl-CoA synthetase: prpE.
- Propanoyl phosphate <=> Propanoyl-CoA. Propanoyl-CoA + Orthophosphate <=> Propanoyl phosphate + CoA (R00921, EC 2.3.1.222, 2.3.1.8). Catalysed by phosphate acetyltransferase: pta (SCH_2339); phosphate propanoyltransferase: pduL (SCH_2055).
- 2-Oxobutanoate <=> Propanoyl-CoA. 2-Oxobutanoate + CoA <=> Propanoyl-CoA + Formate (R06987, EC 2.3.1.54). Catalysed by formate C-acetyltransferase: pflB (SCH_0927), tdcE (SCH_3187).
- Enzyme N6-(dihydrolipoyl)lysine => Enzyme N6-(lipoyl)lysine. Enzyme N6-(dihydrolipoyl)lysine + NAD+ <=> Enzyme N6-(lipoyl)lysine + NADH + H+ (R07618, EC 1.8.1.4). Catalysed by dihydrolipoyl dehydrogenase: lpdA (SCH_0153).
- Propanoate <=> Propanoyl phosphate. ATP + Propanoate <=> ADP + Propanoyl phosphate (R01353, EC 2.7.2.1, 2.7.2.15). Catalysed by acetate kinase: ackA (SCH_2338); propionate kinase: tdcD (SCH_3188); propionate kinase: pduW (SCH_2066).
- Propenoyl-CoA => Propanoyl-CoA. Propanoyl-CoA + NADP+ <=> Propenoyl-CoA + NADPH + H+ (R00919, EC 1.3.1.-). Catalysed by acrylyl-CoA reductase (NADPH): yhdH (SCH_3314).
- beta-Alanine <=> 3-Oxopropanoate. beta-Alanine + 2-Oxoglutarate <=> 3-Oxopropanoate + L-Glutamate (R00908, EC 2.6.1.19). Catalysed by 4-aminobutyrate aminotransferase / (S)-3-amino-2-methylpropionate transaminase / 5-aminovalerate transaminase: gabT (SCH_2724).
- Acetyl-CoA => Malonyl-CoA. ATP + Acetyl-CoA + HCO3- <=> ADP + Orthophosphate + Malonyl-CoA (R00742, EC 6.4.1.2). Catalysed by acetyl-CoA carboxylase, biotin carboxylase subunit: accC (SCH_3318); acetyl-CoA carboxylase carboxyl transferase subunit alpha: accA (SCH_0232); acetyl-CoA carboxylase carboxyl transferase subunit beta: accD (SCH_2368); acetyl-CoA carboxylase biotin carboxyl carrier protein: accB (SCH_3317).
- Succinate <=> Succinyl-CoA. ATP + Succinate + CoA <=> ADP + Orthophosphate + Succinyl-CoA (R00405, EC 6.2.1.5). Catalysed by succinyl-CoA synthetase alpha subunit: sucD (SCH_0743); succinyl-CoA synthetase beta subunit: sucC (SCH_0742).
- Glycerone phosphate => Methylglyoxal. Glycerone phosphate <=> Methylglyoxal + Orthophosphate (R01016, EC 4.2.3.3). Catalysed by methylglyoxal synthase: mgsA (SCH_1028).
- Methylglyoxal => Hydroxyacetone. Methylglyoxal + NADPH + H+ <=> Hydroxyacetone + NADP+ (R02528, EC 1.1.1.-). Catalysed by NADP-dependent alcohol dehydrogenase: yqhD (SCH_3108).
- Hydroxyacetone => Propane-1,2-diol. Propane-1,2-diol + NAD+ <=> Hydroxyacetone + NADH + H+ (R10717, EC 1.1.1.6). Catalysed by glycerol dehydrogenase: gldA (SCH_3460), gldA (SCH_4000).
- Propane-1,2-diol <=> (S)-Lactaldehyde. Propane-1,2-diol + NAD+ <=> (S)-Lactaldehyde + NADH + H+ (R02257, EC 1.1.1.77). Catalysed by lactaldehyde reductase: fucO (SCH_2912).
- Methylglyoxal => Hydroxyacetone. Methylglyoxal + NADH + H+ <=> Hydroxyacetone + NAD+ (R10718, EC 1.1.1.-). Catalysed by methylglyoxal reductase: ydjG (SCH_1312).
- (S)-Lactaldehyde <=> Methylglyoxal. (S)-Lactaldehyde + NAD+ <=> Methylglyoxal + NADH + H+ (R10715, EC 1.1.1.6). Catalysed by glycerol dehydrogenase: gldA.
- Propane-1,2-diol => Propanal. Propane-1,2-diol <=> Propanal + H2O (R02376, EC 4.2.1.28). Catalysed by propanediol dehydratase large subunit: pduC (SCH_2048); propanediol dehydratase medium subunit: pduD (SCH_2049); propanediol dehydratase small subunit: pduE (SCH_2050).
- Propanal => Propane-1-ol. Propane-1-ol + NAD+ <=> Propanal + NADH + H+ (R02377, EC 1.1.1.202). Catalysed by 1-propanol dehydrogenase: pduQ (SCH_2060).
- Propanal => Propanoyl-CoA. Propanal + NAD+ + CoA <=> Propanoyl-CoA + NADH + H+ (R09097, EC 1.2.1.87). Catalysed by propionaldehyde dehydrogenase: pduP (SCH_2059).

Modules complete in this genome
- Methylcitrate cycle (M00982)
